One subsystem of blankName (saracardoso/Metabolic_Models), a genome-scale metabolic model of Homo sapiens: 30 reactions and 32 genes.

reaction | equation | compartment | EC | gene rule | PMID
MAR08545 | arachidonate + O2 -> 12(R)-HPETE | cytosol | 1.13.11.- | ALOX12B | -
MAR08546 | (13E)-11alpha-hydroxy-9,15-dioxoprost-13-enoate + H+ + NADPH <-> NADP+ + prostaglandin E1 | cytosol | - | DHRS4 or CBR1 or CBR3 | -
MAR08547 | H2O + leukotriene C4 -> glycine + leukotriene F4 | cytosol | - | - | - Closed in the default model.
MAR08552 | H2O + LTD4 <-> glycine + leukotriene E4 | cytosol | - | - | -
MAR08549 | H2O + leukotriene F4 <-> glutamate + leukotriene E4 | cytosol | - | - | -
MAR08550 | GSH + leukotriene A4 -> leukotriene C4 | endoplasmic reticulum | 4.4.1.20 | LTC4S | -
MAR08548 | H2O + leukotriene C4 <-> glutamate + LTD4 | endoplasmic reticulum | 2.3.2.2 | GGT5 or GGT1 or GGTLC2 or GGT7 or GGT2P or GGTLC1 or GGT6 | -
MAR08554 | arachidonate + H+ + NADPH + O2 -> 12-hydroxy-arachidonate + H2O + NADP+ | endoplasmic reticulum | 1.14.14.1 | CYP2F1 | -
MAR08555 | arachidonate + H+ + NADPH + O2 -> 18-hydroxy-arachidonate + H2O + NADP+ | endoplasmic reticulum | 1.14.14.1 | CYP4F8 | -
MAR08556 | arachidonate + H+ + NADPH + O2 -> 10-HETE + H2O + NADP+ | endoplasmic reticulum | 1.14.14.1 | CYP4F12 | -
MAR08557 | arachidonate + H+ + NADPH + 2 O2 -> H2O + NADP+ + prostaglandin H2 | cytosol | 1.14.99.1 | PTGS2 or PTGS1 | - Closed in the default model.
MAR08558 | arachidonate + H+ + NADPH + 2 O2 -> H2O + NADP+ + prostaglandin H2 | endoplasmic reticulum | 1.14.99.1 | PTGS2 or PTGS1 | - Closed in the default model.
MAR08559 | prostaglandin D2 <-> prostaglandin H2 | endoplasmic reticulum | 5.3.99.2 | PTGDS or HPGDS | -
MAR08560 | prostaglandin E2 -> prostaglandin H2 | endoplasmic reticulum | 5.3.99.3 | PTGES3 or PTGES2 or PTGES | - Closed in the default model.
MAR08561 | 20-OH-LTB4 + O2 -> 20-COOH-LTB4 + H+ + H2O | endoplasmic reticulum | - | - | -
Cytochrome P450 Leukotriene B4 | 20-OH-LTB4 + NADPH + 1.5 O2 -> 20-COOH-LTB4 + 2 H2O + NADP+ | endoplasmic reticulum | - | - | 11160764, 2172735, 3001504 Closed in the default model.
RE2078M | prostaglandin E2 -> H2O + prostaglandin A2 | mitochondria | - | - | 10200320, 234423 Closed in the default model.
Long-Chain-Fatty-Acid- Coenzyme A Ligase | 6,7-dihydro-5-oxo-12-epi-LTB4 + ATP + CoA <-> 5-oxo-12(R)-hydroxy-eicosa-(8E,10E,14Z)-trienoyl-CoA + AMP + PPi | mitochondria | 6.2.1.3 | ACSL4 or ACSL3 or ACSL1 or ACSL6 or ACSL5 | 9784915
Long-Chain-Fatty-Acid- Coenzyme A Ligase | 6,7-dihydro-5-oxo-12-epi-LTB4 + ATP + CoA <-> 5-oxo-12(R)-hydroxy-eicosa-(8E,10E,14Z)-trienoyl-CoA + AMP + PPi | endoplasmic reticulum | 6.2.1.3 | ACSL4 or ACSL3 or SLC27A2 or ACSL1 or ACSL6 or ACSL5 | 9784915
Long-Chain-Fatty-Acid- Coenzyme A Ligase | 6,7-dihydro-5-oxo-12-epi-LTB4 + ATP + CoA <-> 5-oxo-12(R)-hydroxy-eicosa-(8E,10E,14Z)-trienoyl-CoA + AMP + PPi | peroxisome | 6.2.1.3 | ACSL4 or ACSL3 or SLC27A2 or ACSL1 or ACSL6 or ACSL5 | 9784915
RE3421R | prostaglandin J2 -> delta-12-prostaglandin J2 | endoplasmic reticulum | - | - | 11786541, 8521498 Closed in the default model.
Leukotriene-B4 20-Monooxygenase | 10,11-dihydro-12-epi-LTB4 + H+ + NADPH + O2 -> 20-OH-10,11-dihydro-LTB4 + H2O + NADP+ | cytosol | 1.14.13.30 | - | 8244977, 9862787
Leukotriene-B4 20-Monooxygenase | H+ + NADPH + O2 + 10,11-dihydro-12-epi-LTB4 -> 20-OH-10,11-dihydro-LTB4 + H2O + NADP+ | endoplasmic reticulum | 1.14.13.30 | CYP4F22 or CYP4F2 or CYP4F3 | 8244977, 9862787 Closed in the default model.
Long-Chain-Fatty-Acid- Coenzyme A Ligase | 10,11-dihydro-12-epi-LTB4 + ATP + CoA <-> 10,11-dihydro-LTB4-CoA + AMP + PPi | mitochondria | 6.2.1.3 | ACSL4 or ACSL3 or ACSL1 or ACSL6 or ACSL5 | 9784915
Long-Chain-Fatty-Acid- Coenzyme A Ligase | ATP + CoA + 10,11-dihydro-12-epi-LTB4 -> 10,11-dihydro-LTB4-CoA + AMP + PPi | endoplasmic reticulum | 6.2.1.3 | ACSL4 or ACSL3 or SLC27A2 or ACSL1 or ACSL6 or ACSL5 | 9784915 Closed in the default model.
Long-Chain-Fatty-Acid- Coenzyme A Ligase | 10,11-dihydro-12-epi-LTB4 + ATP + CoA -> 10,11-dihydro-LTB4-CoA + AMP + PPi | peroxisome | 6.2.1.3 | ACSL4 or ACSL3 or SLC27A2 or ACSL1 or ACSL6 or ACSL5 | 9784915 Closed in the default model.
RE3452C | 3 arachidonate + 5 H+ + 5 O2- -> 3 12-peroxy-(5Z,8Z,10E,14Z)-eicosatetraenoate + 4 H2O | cytosol | - | - | 2123555 Closed in the default model.
RE3490C | 15(S)-HPETE -> 15(S)-HEPE + H2O | cytosol | 3.1.2.2 | - | 11034610 Closed in the default model.
Formation of 15-Keto-Prostaglandin F2A | NAD+ + prostaglandin F2alpha <-> H+ + NADH + 15-Keto-Prostaglandin F2A | cytosol | 1.1.1.141, 1.1.1.196 | HPGD | 21962087
Formation of Thromboxane B2 | H2O + thromboxane A2 <-> thromboxane B2 | cytosol | - | - | 21962087

Genes: ALOX12B, DHRS4, CBR1, CBR3, GGT5, GGT1, GGTLC2, GGT7, GGT2P, GGTLC1, GGT6, LTC4S, CYP2F1, CYP4F8, CYP4F12, PTGS2, PTGS1, PTGDS, HPGDS, PTGES3, PTGES2, PTGES, ACSL4, ACSL3, ACSL1, ACSL6, ACSL5, SLC27A2, CYP4F22, CYP4F2, CYP4F3, HPGD

Subsystem: Eicosanoid metabolism